1261067.4 (emmamglass/Gardnerella_Pangenome): Folate biosynthesis
Organism: Gardnerella vaginalis JCP8151A
10 reactions and 4 genes.
The model file names no subsystems; reactions are grouped by the subsystem or pathway that their identifiers have in BiGG, VMH, KEGG or MetaCyc, so a group may be only a fragment of its pathway.
The model names genes by KEGG entries, such as gvh:HMPREF9231_1112. These are probably homologs, not this organism's own genes.

reaction | equation | compartment | EC | gene rule | PMID
Dihydroneopterin Aldolase | Dihydroneopterin ⇌ Glycolaldehyde + 6-hydroxymethyl dihydropterin | cytosol | 4.1.2.25 | gvh:HMPREF9231_1112 | -
2-amino-4-hydroxy-6-hydroxymethyldihydropteridine diphosphokinase | 6-hydroxymethyl dihydropterin + ATP ⇌ 2-Amino-4-hydroxy-6-hydroxymethyl-7-8-dihydropteridinediphosphate + AMP + 2 H+ | cytosol | 2.7.6.3 | gvh:HMPREF9231_1112 | -
Gtp 8,9-Hydrolase | H2O + GTP → Formamidopyrimidine nucleoside triphosphate + H+ | cytosol | 3.5.4.16 | ful:C4N20_06915 | -
Formamidopyrimidine Nucleoside Triphosphate Amidohydrolase | H2O + Formamidopyrimidine nucleoside triphosphate ⇌ 2,5-Diaminopyrimidine nucleoside triphosphate + Formate + H+ | cytosol | 3.5.4.16 | ful:C4N20_06915 | -
2,5-Diaminopyrimidine Nucleoside Triphosphate Mutase | 2,5-Diaminopyrimidine nucleoside triphosphate ⇌ 2,5-Diamino-6-(5'-triphosphoryl-3',4'-trihydroxy-2'-oxopentyl)- amino-4-oxopyrimidine | cytosol | 3.5.4.16 | ful:C4N20_06915 | -
2-Amino-4-Hydroxy-6-(Erythro-1,2,3-Trihydroxypropyl) Dihydropteridine Triphosphate Hydrolase | 2,5-Diamino-6-(5'-triphosphoryl-3',4'-trihydroxy-2'-oxopentyl)- amino-4-oxopyrimidine → 7,8-Dihydroneopterin 3'-triphosphate + H2O | cytosol | 3.5.4.16 | ful:C4N20_06915 | -
Aminodeoxychorismate Synthase | L-Glutamine + Chorismate ⇌ ADC + L-Glutamate | cytosol | 2.6.1.85 | rha:RHA1_ro06665 | -
Folylpolyglutamate synthase | ATP + L-Glutamate + Tetrahydrofolate ⇌ THF-L-glutamate + ADP + Phosphate + H+ | cytosol | 6.3.2.17 | gvg:HMPREF0421_21186 | -
Tetrahydrofolyl-[Glu](n):L-glutamate gamma-ligase (ADP-forming) | ATP + L-Glutamate ⇌ ADP + Phosphate + THF-L-glutamate | cytosol | 6.3.2.17 | gvg:HMPREF0421_21186 | -
7,8-dihydrofolate synthetase | Dihydropteroate + ATP + L-Glutamate → ADP + Phosphate + H+ + Dihydrofolate | cytosol | 6.3.2.12, 6.3.2.17 | gvg:HMPREF0421_21186 | -